Nostoc-punctiforme (paromita98/RECONSTRUCTION-OF-GENOME-SCALE-METABOLIC-MODEL): L-leucine degradation IV (Stickland reaction)
Organism: Nostoc punctiforme
3 reactions.

1. L-Leucine:2-oxoglutarate aminotransferase, EC 2.6.1.42
   2-Oxoglutarate + L-Leucine ⇌ L-Glutamate + 4MOP  (cytosol)
   KEGG R01090; MetaNetX MNXR96229

2. L-Valine:2-oxoglutarate aminotransferase, EC 2.6.1.42
   2-Oxoglutarate + L-Valine ⇌ L-Glutamate + 3-Methyl-2-oxobutanoate  (cytosol)
   KEGG R01214; MetaNetX MNXR96230

3. L-Isoleucine:2-oxoglutarate aminotransferase, EC 2.6.1.42
   2-Oxoglutarate + L-Isoleucine ⇌ L-Glutamate + 3MOP  (cytosol)
   KEGG R02199; MetaNetX MNXR96228